One subsystem of KBase model GCF_001307545.1, a genome-scale metabolic model of Mycolicibacterium fortuitum: 3 reactions and 11 genes.
The model file names no subsystems; reactions are grouped by the subsystem or pathway that their identifiers have in BiGG, VMH, KEGG or MetaCyc, so a group may be only a fragment of its pathway.

- H2O2 + 2 GSH -> 2 H2O + Oxidized glutathione in the cytosol. Glutathione:hydrogen-peroxide oxidoreductase (EC 1.11.1.9), encoded by XA26_RS04945.
- H2O + GSH <-> L-Glutamate + Cys-Gly in the cytosol. glutathione gamma-glutamylaminopeptidase (EC 2.3.2.2, 3.4.19.13), encoded by XA26_RS25300 and XA26_RS04875 and XA26_RS14135.
- H2O + Cys-Gly <-> Glycine + L-Cysteine in the cytosol. L-cysteinylglycine dipeptidase (EC 3.4.11.1, 3.4.11.2, 3.4.11.23), encoded by (XA26_RS21845 and XA26_RS05675 and XA26_RS07200 and XA26_RS12210) or XA26_RS18275 or XA26_RS13865 or XA26_RS19745.

Subsystem: Glutathione metabolism